Xanthomonas_axonopodis_pv__manihotis_str__CIO151_SEED_model (davidoctaviobotero/Xpm_metabolic_model): Chloroalkane and chloroalkene degradation
Organism: Xanthomonas axonopodis
3 reactions and 8 genes.
The model file names no subsystems; reactions are grouped by the subsystem or pathway that their identifiers have in BiGG, VMH, KEGG or MetaCyc, so a group may be only a fragment of its pathway.

reaction | equation | compartment | EC | gene rule | PMID
rxn14054_c0: trans-3-Chloro-2-propene-1-ol:NAD+ oxidoreductase | NAD + trans-3-Chloro-2-propene-1-ol <-> NADH + H+ + 3-Chloroallyl aldehyde | cytosol_0 | 1.1.1.1 | fig|1185660.4.peg.180 or fig|1185660.4.peg.29 or fig|1185660.4.peg.2389 or fig|1185660.4.peg.3035 or fig|1185660.4.peg.3115 | -
rxn14089_c0: cis-3-Chloro-2-propene-1-ol:NAD+ oxidoreductase | NAD + cis-3-Chloro-2-propene-1-ol <-> NADH + H+ + cis-3-Chloroallyl aldehyde | cytosol_0 | 1.1.1.1 | fig|1185660.4.peg.29 or fig|1185660.4.peg.180 or fig|1185660.4.peg.3035 or fig|1185660.4.peg.3115 or fig|1185660.4.peg.2389 | -
rxn00428_c0: dichloromethane chloride lyase adding H2O chloride hydrolysing formaldehyde forming | H2O + Dichloromethane <-> Formaldehyde + 2 H+ + 2 Cl- | cytosol_0 | 4.5.1.3 | fig|1185660.4.peg.178 or fig|1185660.4.peg.245 or fig|1185660.4.peg.247 | -